Reactions with no subsystem in Saccharomyces cerevisiae S288C (part 40 of 132)
Subsystem of modelSCE_Amylase (edkerk/pcSecYeastSpecies), a genome-scale metabolic model of Saccharomyces cerevisiae S288C. It holds 21266 reactions and 874 genes.

7793. YKL212W cycle accumulation sec acc kar2p complex (YKL212W_cycle_accumulation_sec_acc_Kar2p_complex)
   160 H2O + 160 ATP + YKL212W_misf2 -> 160 H+ + 160 phosphate + 160 ADP + YKL212W_misfolding_acc  (endoplasmic reticulum)

7794. YKL212W ERAD sec Dsk2p Rad23p Uba1p complex (YKL212W_ERAD7C_sec_Dsk2p_Rad23p_Uba1p_complex)
   YKL212W_misf_G6 -> YKL212W_misfolding  (cytoplasm)

7795. YKL212W_degradation_misfolding_c
   YKL212W_misfolding -> YKL212W_subunit  (cytoplasm)

7796. r_YKL212W_subunit_degradation
   809 H2O + 809 ATP + YKL212W_subunit -> 809 H+ + 809 phosphate + 33 L-glutamate + 7 L-methionine + 40 L-alanine + 27 L-glutamine + 809 ADP + 37 L-aspartate + 37 L-glycine + 30 L-arginine + 41 L-asparagine + 36 L-serine + 4 L-cysteine + 20 L-histidine + 32 L-isoleucine + 23 L-proline + 35 L-threonine + 9 L-tryptophan + 26 L-tyrosine + 57 L-leucine + 40 L-lysine + 40 L-phenylalanine + 50 L-valine  (cytoplasm)

7797. YKL212W_COPII_TransM_ERGL1B_sec_Sec12p_Sar1p_Sec23p_Sec24p_Bet1p_Bos1p_complex Pre budding complex forming for soluble proteins (YKL212W_COPII_TransM_ERGL1B_sec_Sec12p_Sar1p_Sec23p_Sec24p_Bet1p_Bos1p_complex)
   H2O + GTP + YKL212W -> H+ + phosphate + GDP + YKL212W_COP_coated  (endoplasmic reticulum)

7798. YKL212W Mature (YKL212W_Mature)
   YKL212W -> YKL212W_mature  (Golgi)

7799. YKL217W ERAD misfold sec Kar2p complex (YKL217W_misfold_ERAD_sec_Kar2p_complex)
   15 H2O + 15 ATP + YKL217W -> 15 H+ + 15 phosphate + 15 ADP + YKL217W_misf  (endoplasmic reticulum)

7800. YKL217W_ERAD2B
   YKL217W_misf -> YKL217W_misf_G1  (endoplasmic reticulum)

7801. YKL217W_ER no real function3 (YKL217W_ERAD3B)
   YKL217W_misf_G1 -> YKL217W_misf_G2  (endoplasmic reticulum)

7802. YKL217W_ER no real function4 (YKL217W_ERAD4B)
   YKL217W_misf_G2 -> YKL217W_misf_G3  (endoplasmic reticulum)

7803. YKL217W_GPImisfoldII (YKL217W_ERAD5B)
   YKL217W_misf_G3 -> YKL217W_misf_G4  (endoplasmic reticulum)

7804. YKL217W_Survaliancecplx formation of misfoled protein_Yos9p_Hrd3p_Hrd1p_Usa1p_Der1p (YKL217W_ERADL_sec_Cue1p_Ubc6p_Ubc7p_Yos9p_Hrd1p_Hrd3p_Der1p_Usa1p_complex)
   YKL217W_misf_G4 -> YKL217W_misf_G5  (endoplasmic reticulum)

7805. YKL217W_cycle_accumulation
   YKL217W_misf -> YKL217W_misf2  (endoplasmic reticulum)

7806. YKL217W cycle accumulation sec acc kar2p complex (YKL217W_cycle_accumulation_sec_acc_Kar2p_complex)
   150 H2O + 150 ATP + YKL217W_misf2 -> 150 H+ + 150 phosphate + 150 ADP + YKL217W_misfolding_acc  (endoplasmic reticulum)

7807. YKL217W ERAD sec Dsk2p Rad23p Uba1p complex (YKL217W_ERAD7C_sec_Dsk2p_Rad23p_Uba1p_complex)
   YKL217W_misf_G6 -> YKL217W_misfolding  (cytoplasm)

7808. YKL217W_degradation_misfolding_c
   YKL217W_misfolding -> YKL217W_subunit  (cytoplasm)

7809. r_YKL217W_subunit_degradation
   800 H2O + 800 ATP + YKL217W_subunit -> 800 H+ + 800 phosphate + 37 L-glutamate + 17 L-methionine + 56 L-alanine + 18 L-glutamine + 800 ADP + 27 L-aspartate + 41 L-glycine + 23 L-arginine + 17 L-asparagine + 41 L-serine + 11 L-cysteine + 9 L-histidine + 40 L-isoleucine + 27 L-proline + 32 L-threonine + 16 L-tryptophan + 29 L-tyrosine + 63 L-leucine + 32 L-lysine + 40 L-phenylalanine + 41 L-valine  (cytoplasm)

7810. YKL217W_COPII_TransM_ERGL1B_sec_Sec12p_Sar1p_Sec23p_Sec24p_Bet1p_Bos1p_complex Pre budding complex forming for soluble proteins (YKL217W_COPII_TransM_ERGL1B_sec_Sec12p_Sar1p_Sec23p_Sec24p_Bet1p_Bos1p_complex)
   H2O + GTP + YKL217W -> H+ + phosphate + GDP + YKL217W_COP_coated  (endoplasmic reticulum)

7811. YKL217W Mature (YKL217W_Mature)
   YKL217W -> YKL217W_mature  (Golgi)

7812. YKL220C_degradation_misfolding_c
   YKL220C_misfolding -> YKL220C_subunit  (cytoplasm)

7813. r_YKL220C_subunit_degradation
   894 H2O + 894 ATP + YKL220C_subunit -> 894 H+ + 894 phosphate + 31 L-glutamate + 16 L-methionine + 52 L-alanine + 15 L-glutamine + 894 ADP + 21 L-aspartate + 46 L-glycine + 27 L-arginine + 29 L-asparagine + 46 L-serine + 14 L-cysteine + 17 L-histidine + 42 L-isoleucine + 27 L-proline + 41 L-threonine + 10 L-tryptophan + 43 L-tyrosine + 67 L-leucine + 47 L-lysine + 41 L-phenylalanine + 57 L-valine  (cytoplasm)

7814. YKL220C M8 GLNG Golgi N linked glycosylation I sec Och1p complex (YKL220C_GLNG_Golgi_N_linked_glycosylation_I_sec_Och1p_complex)
   5 GDP-alpha-D-mannose + YKL220C_M8 -> 5 GDP + YKL220C_M8_GNG_G1  (Golgi)

7815. YKL220C M8 GLNG Golgi N linked glycosylation II sec MPOLI complex (YKL220C_GLNG_Golgi_N_linked_glycosylation_II_sec_MPOLI_complex)
   45 GDP-alpha-D-mannose + YKL220C_M8_GNG_G1 -> 45 GDP + YKL220C_M8_GNG_G2  (Golgi)

7816. YKL220C M8 GLNG Golgi N linked glycosylation III sec MPoLII complex (YKL220C_GLNG_Golgi_N_linked_glycosylation_III_sec_MPoLII_complex)
   150 GDP-alpha-D-mannose + YKL220C_M8_GNG_G2 -> 150 GDP + YKL220C_M8_GNG_G3  (Golgi)

7817. YKL220C M8 GLNG Golgi N linked glycosylation II sec Mnn1p Mnn2p Mnn5p complex (YKL220C_GLNG_Golgi_N_linked_glycosylation_II_sec_Mnn1p_Mnn2p_Mnn5p_complex)
   5 GDP-alpha-D-mannose + YKL220C_M8_GNG_G3 -> 5 GDP + YKL220C_M8_GNG_G4  (Golgi)

7818. YKL220C_M8_GNG_G4 Mature (YKL220C_Mature)
   YKL220C_M8_GNG_G4 -> YKL220C_M8_GNG_G4_mature  (Golgi)

7819. YKR009C folding into p (YKR009C_folding_p)
   YKR009C_peptide -> YKR009C_folding  (peroxisome)

7820. YKR009C Misfolding (YKR009C_misfold_p)
   YKR009C_folding -> YKR009C_misfolding  (peroxisome)

7821. YKR009C Misfolding (YKR009C_degradation_misfolding_p)
   YKR009C_misfolding -> YKR009C_subunit  (peroxisome)

7822. YKR031C ERAD misfold sec Kar2p complex (YKR031C_misfold_ERAD_sec_Kar2p_complex)
   42 H2O + 42 ATP + YKR031C -> 42 H+ + 42 phosphate + 42 ADP + YKR031C_misf  (endoplasmic reticulum)

7823. YKR031C_ERAD2B
   YKR031C_misf -> YKR031C_misf_G1  (endoplasmic reticulum)

7824. YKR031C_ER no real function3 (YKR031C_ERAD3B)
   YKR031C_misf_G1 -> YKR031C_misf_G2  (endoplasmic reticulum)

7825. YKR031C_ER no real function4 (YKR031C_ERAD4B)
   YKR031C_misf_G2 -> YKR031C_misf_G3  (endoplasmic reticulum)

7826. YKR031C_GPImisfoldII (YKR031C_ERAD5B)
   YKR031C_misf_G3 -> YKR031C_misf_G4  (endoplasmic reticulum)

7827. YKR031C_Survaliancecplx formation of misfoled protein_Yos9p_Hrd3p_Hrd1p_Usa1p_Der1p (YKR031C_ERADL_sec_Cue1p_Ubc6p_Ubc7p_Yos9p_Hrd1p_Hrd3p_Der1p_Usa1p_complex)
   YKR031C_misf_G4 -> YKR031C_misf_G5  (endoplasmic reticulum)

7828. YKR031C_cycle_accumulation
   YKR031C_misf -> YKR031C_misf2  (endoplasmic reticulum)

7829. YKR031C cycle accumulation sec acc kar2p complex (YKR031C_cycle_accumulation_sec_acc_Kar2p_complex)
   420 H2O + 420 ATP + YKR031C_misf2 -> 420 H+ + 420 phosphate + 420 ADP + YKR031C_misfolding_acc  (endoplasmic reticulum)

7830. YKR031C ERAD sec Dsk2p Rad23p Uba1p complex (YKR031C_ERAD7C_sec_Dsk2p_Rad23p_Uba1p_complex)
   YKR031C_misf_G6 -> YKR031C_misfolding  (cytoplasm)

7831. YKR031C_degradation_misfolding_c
   YKR031C_misfolding -> YKR031C_subunit  (cytoplasm)

7832. r_YKR031C_subunit_degradation
   2187 H2O + 2187 ATP + YKR031C_subunit -> 2187 H+ + 2187 phosphate + 130 L-glutamate + 32 L-methionine + 72 L-alanine + 58 L-glutamine + 2187 ADP + 107 L-aspartate + 73 L-glycine + 107 L-arginine + 126 L-asparagine + 155 L-serine + 16 L-cysteine + 60 L-histidine + 103 L-isoleucine + 64 L-proline + 70 L-threonine + 30 L-tryptophan + 46 L-tyrosine + 168 L-leucine + 128 L-lysine + 75 L-phenylalanine + 64 L-valine  (cytoplasm)

7833. YKR031C_s_COPII_normal_ERGL1A_sec_Sec12p_Sar1p_Sec23p_Sec24p_Erv29p_Bet1p_Bos1p_complex Pre budding complex forming for soluble proteins (YKR031C_COPII_normal_ERGL1A_sec_Sec12p_Sar1p_Sec23p_Sec24p_Erv29p_Bet1p_Bos1p_complex)
   H2O + GTP + YKR031C -> H+ + phosphate + GDP + YKR031C_COP_coated  (endoplasmic reticulum)

7834. YKR031C Mature (YKR031C_Mature)
   YKR031C -> YKR031C_mature  (Golgi)

7835. YKR039W ERAD misfold sec Kar2p complex (YKR039W_misfold_ERAD_sec_Kar2p_complex)
   15 H2O + 15 ATP + YKR039W -> 15 H+ + 15 phosphate + 15 ADP + YKR039W_misf  (endoplasmic reticulum)

7836. YKR039W_ERAD2B
   YKR039W_misf -> YKR039W_misf_G1  (endoplasmic reticulum)

7837. YKR039W_ER no real function3 (YKR039W_ERAD3B)
   YKR039W_misf_G1 -> YKR039W_misf_G2  (endoplasmic reticulum)

7838. YKR039W_ER no real function4 (YKR039W_ERAD4B)
   YKR039W_misf_G2 -> YKR039W_misf_G3  (endoplasmic reticulum)

7839. YKR039W_GPImisfoldII (YKR039W_ERAD5B)
   YKR039W_misf_G3 -> YKR039W_misf_G4  (endoplasmic reticulum)

7840. YKR039W_Survaliancecplx formation of misfoled protein_Yos9p_Hrd3p_Hrd1p_Usa1p_Der1p (YKR039W_ERADL_sec_Cue1p_Ubc6p_Ubc7p_Yos9p_Hrd1p_Hrd3p_Der1p_Usa1p_complex)
   YKR039W_misf_G4 -> YKR039W_misf_G5  (endoplasmic reticulum)

7841. YKR039W_cycle_accumulation
   YKR039W_misf -> YKR039W_misf2  (endoplasmic reticulum)

7842. YKR039W cycle accumulation sec acc kar2p complex (YKR039W_cycle_accumulation_sec_acc_Kar2p_complex)
   150 H2O + 150 ATP + YKR039W_misf2 -> 150 H+ + 150 phosphate + 150 ADP + YKR039W_misfolding_acc  (endoplasmic reticulum)

7843. YKR039W ERAD sec Dsk2p Rad23p Uba1p complex (YKR039W_ERAD7C_sec_Dsk2p_Rad23p_Uba1p_complex)
   YKR039W_misf_G6 -> YKR039W_misfolding  (cytoplasm)

7844. YKR039W_degradation_misfolding_c
   YKR039W_misfolding -> YKR039W_subunit  (cytoplasm)

7845. r_YKR039W_subunit_degradation
   782 H2O + 782 ATP + YKR039W_subunit -> 782 H+ + 782 phosphate + 27 L-glutamate + 16 L-methionine + 54 L-alanine + 10 L-glutamine + 782 ADP + 20 L-aspartate + 60 L-glycine + 19 L-arginine + 20 L-asparagine + 46 L-serine + 6 L-cysteine + 8 L-histidine + 54 L-isoleucine + 26 L-proline + 29 L-threonine + 15 L-tryptophan + 19 L-tyrosine + 52 L-leucine + 33 L-lysine + 41 L-phenylalanine + 48 L-valine  (cytoplasm)

7846. YKR039W_COPII_TransM_ERGL1B_sec_Sec12p_Sar1p_Sec23p_Sec24p_Bet1p_Bos1p_complex Pre budding complex forming for soluble proteins (YKR039W_COPII_TransM_ERGL1B_sec_Sec12p_Sar1p_Sec23p_Sec24p_Bet1p_Bos1p_complex)
   H2O + GTP + YKR039W -> H+ + phosphate + GDP + YKR039W_COP_coated  (endoplasmic reticulum)

7847. YKR039W Mature (YKR039W_Mature)
   YKR039W -> YKR039W_mature  (Golgi)

7848. YKR043C folding into n (YKR043C_folding_n)
   YKR043C_peptide -> YKR043C_folding  (nucleus)

7849. YKR043C Misfolding (YKR043C_misfold_n)
   YKR043C_folding -> YKR043C_misfolding  (nucleus)

7850. YKR043C Misfolding (YKR043C_degradation_misfolding_n)
   YKR043C_misfolding -> YKR043C_subunit  (nucleus)

7851. YKR052C folding into m (YKR052C_folding_m)
   YKR052C_peptide -> YKR052C_folding  (mitochondrion)

7852. YKR052C Misfolding (YKR052C_misfold_m)
   YKR052C_folding -> YKR052C_misfolding  (mitochondrion)

7853. YKR052C Misfolding (YKR052C_degradation_misfolding_m)
   YKR052C_misfolding -> YKR052C_subunit  (mitochondrion)

7854. YKR053C_degradation_misfolding_c
   YKR053C_misfolding -> YKR053C_subunit  (cytoplasm)

7855. r_YKR053C_subunit_degradation
   525 H2O + 525 ATP + YKR053C_subunit -> 525 H+ + 525 phosphate + 17 L-glutamate + 10 L-methionine + 17 L-alanine + 8 L-glutamine + 525 ADP + 18 L-aspartate + 24 L-glycine + 21 L-arginine + 8 L-asparagine + 31 L-serine + 11 L-cysteine + 14 L-histidine + 22 L-isoleucine + 18 L-proline + 26 L-threonine + 12 L-tryptophan + 20 L-tyrosine + 49 L-leucine + 15 L-lysine + 27 L-phenylalanine + 37 L-valine  (cytoplasm)

7856. YKR053C M8 GLNG Golgi N linked glycosylation I sec Och1p complex (YKR053C_GLNG_Golgi_N_linked_glycosylation_I_sec_Och1p_complex)
   GDP-alpha-D-mannose + YKR053C_M8 -> GDP + YKR053C_M8_GNG_G1  (Golgi)

7857. YKR053C M8 GLNG Golgi N linked glycosylation II sec MPOLI complex (YKR053C_GLNG_Golgi_N_linked_glycosylation_II_sec_MPOLI_complex)
   9 GDP-alpha-D-mannose + YKR053C_M8_GNG_G1 -> 9 GDP + YKR053C_M8_GNG_G2  (Golgi)

7858. YKR053C M8 GLNG Golgi N linked glycosylation III sec MPoLII complex (YKR053C_GLNG_Golgi_N_linked_glycosylation_III_sec_MPoLII_complex)
   30 GDP-alpha-D-mannose + YKR053C_M8_GNG_G2 -> 30 GDP + YKR053C_M8_GNG_G3  (Golgi)

7859. YKR053C M8 GLNG Golgi N linked glycosylation II sec Mnn1p Mnn2p Mnn5p complex (YKR053C_GLNG_Golgi_N_linked_glycosylation_II_sec_Mnn1p_Mnn2p_Mnn5p_complex)
   GDP-alpha-D-mannose + YKR053C_M8_GNG_G3 -> GDP + YKR053C_M8_GNG_G4  (Golgi)

7860. YKR053C_M8_GNG_G4 Mature (YKR053C_Mature)
   YKR053C_M8_GNG_G4 -> YKR053C_M8_GNG_G4_mature  (Golgi)

7861. YKR058W_degradation_misfolding_c
   YKR058W_misfolding -> YKR058W_subunit  (cytoplasm)

7862. r_YKR058W_subunit_degradation
   773 H2O + 773 ATP + YKR058W_subunit -> 773 H+ + 773 phosphate + 63 L-glutamate + 8 L-methionine + 26 L-alanine + 32 L-glutamine + 773 ADP + 50 L-aspartate + 15 L-glycine + 8 L-arginine + 57 L-asparagine + 62 L-serine + 5 L-cysteine + 10 L-histidine + 32 L-isoleucine + 34 L-proline + 39 L-threonine + 8 L-tryptophan + 15 L-tyrosine + 42 L-leucine + 35 L-lysine + 25 L-phenylalanine + 30 L-valine  (cytoplasm)

7863. YKR058W OG M1 GLOG Golgi O linked manosylation I sec Kre2p ktr1p ktr3p complex (YKR058W_GLOG_Golgi_O_linked_manosylation_I_sec_Kre2p_ktr1p_ktr3p_complex)
   6 GDP-alpha-D-mannose + YKR058W_OG_M1 -> 6 GDP + YKR058W_OG_M1_GOG_G1  (Golgi)

7864. YKR058W OG M1 GLOG Golgi O linked manosylation II sec Mnn1p complex (YKR058W_GLOG_Golgi_O_linked_manosylation_II_sec_Mnn1p_complex)
   4 GDP-alpha-D-mannose + YKR058W_OG_M1_GOG_G1 -> 4 GDP + YKR058W_OG_M1_GOG_G2  (Golgi)

7865. YKR058W_OG_M1_GOG_G2 Mature (YKR058W_Mature)
   YKR058W_OG_M1_GOG_G2 -> YKR058W_OG_M1_GOG_G2_mature  (Golgi)

7866. YKR061W_degradation_misfolding_c
   YKR061W_misfolding -> YKR061W_subunit  (cytoplasm)

7867. r_YKR061W_subunit_degradation
   525 H2O + 525 ATP + YKR061W_subunit -> 525 H+ + 525 phosphate + 30 L-glutamate + 11 L-methionine + 17 L-alanine + 13 L-glutamine + 525 ADP + 28 L-aspartate + 19 L-glycine + 27 L-arginine + 26 L-asparagine + 31 L-serine + 9 L-cysteine + 7 L-histidine + 19 L-isoleucine + 14 L-proline + 16 L-threonine + 10 L-tryptophan + 26 L-tyrosine + 36 L-leucine + 20 L-lysine + 33 L-phenylalanine + 13 L-valine  (cytoplasm)

7868. YKR061W M8 GLNG Golgi N linked glycosylation I sec Och1p complex (YKR061W_GLNG_Golgi_N_linked_glycosylation_I_sec_Och1p_complex)
   4 GDP-alpha-D-mannose + YKR061W_M8 -> 4 GDP + YKR061W_M8_GNG_G1  (Golgi)

7869. YKR061W M8 GLNG Golgi N linked glycosylation II sec MPOLI complex (YKR061W_GLNG_Golgi_N_linked_glycosylation_II_sec_MPOLI_complex)
   36 GDP-alpha-D-mannose + YKR061W_M8_GNG_G1 -> 36 GDP + YKR061W_M8_GNG_G2  (Golgi)

7870. YKR061W M8 GLNG Golgi N linked glycosylation III sec MPoLII complex (YKR061W_GLNG_Golgi_N_linked_glycosylation_III_sec_MPoLII_complex)
   120 GDP-alpha-D-mannose + YKR061W_M8_GNG_G2 -> 120 GDP + YKR061W_M8_GNG_G3  (Golgi)

7871. YKR061W M8 GLNG Golgi N linked glycosylation II sec Mnn1p Mnn2p Mnn5p complex (YKR061W_GLNG_Golgi_N_linked_glycosylation_II_sec_Mnn1p_Mnn2p_Mnn5p_complex)
   4 GDP-alpha-D-mannose + YKR061W_M8_GNG_G3 -> 4 GDP + YKR061W_M8_GNG_G4  (Golgi)

7872. YKR061W_M8_GNG_G4 Mature (YKR061W_Mature)
   YKR061W_M8_GNG_G4 -> YKR061W_M8_GNG_G4_mature  (Golgi)

7873. YKR066C folding into m (YKR066C_folding_m)
   YKR066C_peptide -> YKR066C_folding  (mitochondrion)

7874. YKR066C Misfolding (YKR066C_misfold_m)
   YKR066C_folding -> YKR066C_misfolding  (mitochondrion)

7875. YKR066C Misfolding (YKR066C_degradation_misfolding_m)
   YKR066C_misfolding -> YKR066C_subunit  (mitochondrion)

7876. YKR072C folding into n (YKR072C_folding_n)
   YKR072C_peptide -> YKR072C_folding  (nucleus)

7877. YKR072C Misfolding (YKR072C_misfold_n)
   YKR072C_folding -> YKR072C_misfolding  (nucleus)

7878. YKR072C Misfolding (YKR072C_degradation_misfolding_n)
   YKR072C_misfolding -> YKR072C_subunit  (nucleus)

7879. YKR093W ERAD misfold sec Kar2p complex (YKR093W_misfold_ERAD_sec_Kar2p_complex)
   15 H2O + 15 ATP + YKR093W -> 15 H+ + 15 phosphate + 15 ADP + YKR093W_misf  (endoplasmic reticulum)

7880. YKR093W_ERAD2B
   YKR093W_misf -> YKR093W_misf_G1  (endoplasmic reticulum)

7881. YKR093W_ER no real function3 (YKR093W_ERAD3B)
   YKR093W_misf_G1 -> YKR093W_misf_G2  (endoplasmic reticulum)

7882. YKR093W_ER no real function4 (YKR093W_ERAD4B)
   YKR093W_misf_G2 -> YKR093W_misf_G3  (endoplasmic reticulum)

7883. YKR093W_GPImisfoldII (YKR093W_ERAD5B)
   YKR093W_misf_G3 -> YKR093W_misf_G4  (endoplasmic reticulum)

7884. YKR093W_Survaliancecplx formation of misfoled protein_Yos9p_Hrd3p_Hrd1p_Usa1p_Der1p (YKR093W_ERADL_sec_Cue1p_Ubc6p_Ubc7p_Yos9p_Hrd1p_Hrd3p_Der1p_Usa1p_complex)
   YKR093W_misf_G4 -> YKR093W_misf_G5  (endoplasmic reticulum)

7885. YKR093W_cycle_accumulation
   YKR093W_misf -> YKR093W_misf2  (endoplasmic reticulum)

7886. YKR093W cycle accumulation sec acc kar2p complex (YKR093W_cycle_accumulation_sec_acc_Kar2p_complex)
   150 H2O + 150 ATP + YKR093W_misf2 -> 150 H+ + 150 phosphate + 150 ADP + YKR093W_misfolding_acc  (endoplasmic reticulum)

7887. YKR093W ERAD sec Dsk2p Rad23p Uba1p complex (YKR093W_ERAD7C_sec_Dsk2p_Rad23p_Uba1p_complex)
   YKR093W_misf_G6 -> YKR093W_misfolding  (cytoplasm)

7888. YKR093W_degradation_misfolding_c
   YKR093W_misfolding -> YKR093W_subunit  (cytoplasm)

7889. r_YKR093W_subunit_degradation
   781 H2O + 781 ATP + YKR093W_subunit -> 781 H+ + 781 phosphate + 34 L-glutamate + 19 L-methionine + 45 L-alanine + 17 L-glutamine + 781 ADP + 26 L-aspartate + 36 L-glycine + 13 L-arginine + 25 L-asparagine + 44 L-serine + 12 L-cysteine + 8 L-histidine + 54 L-isoleucine + 34 L-proline + 32 L-threonine + 13 L-tryptophan + 29 L-tyrosine + 43 L-leucine + 34 L-lysine + 51 L-phenylalanine + 33 L-valine  (cytoplasm)

7890. YKR093W_COPII_TransM_ERGL1B_sec_Sec12p_Sar1p_Sec23p_Sec24p_Bet1p_Bos1p_complex Pre budding complex forming for soluble proteins (YKR093W_COPII_TransM_ERGL1B_sec_Sec12p_Sar1p_Sec23p_Sec24p_Bet1p_Bos1p_complex)
   H2O + GTP + YKR093W -> H+ + phosphate + GDP + YKR093W_COP_coated  (endoplasmic reticulum)

7891. YKR093W Mature (YKR093W_Mature)
   YKR093W -> YKR093W_mature  (Golgi)

7892. YLL001W folding into m (YLL001W_folding_m)
   YLL001W_peptide -> YLL001W_folding  (mitochondrion)

7893. YLL001W Misfolding (YLL001W_misfold_m)
   YLL001W_folding -> YLL001W_misfolding  (mitochondrion)

7894. YLL001W Misfolding (YLL001W_degradation_misfolding_m)
   YLL001W_misfolding -> YLL001W_subunit  (mitochondrion)

7895. YLL012W folding into lp (YLL012W_folding_lp)
   YLL012W_peptide -> YLL012W_folding  (lipid particle)

7896. YLL012W Misfolding (YLL012W_misfold_lp)
   YLL012W_folding -> YLL012W_misfolding  (lipid particle)

7897. YLL012W Misfolding (YLL012W_degradation_misfolding_lp)
   YLL012W_misfolding -> YLL012W_subunit  (lipid particle)

7898. YLL015W_degradation_misfolding_c
   YLL015W_misfolding -> YLL015W_subunit  (cytoplasm)

7899. r_YLL015W_subunit_degradation
   2026 H2O + 2026 ATP + YLL015W_subunit -> 2026 H+ + 2026 phosphate + 94 L-glutamate + 40 L-methionine + 77 L-alanine + 45 L-glutamine + 2026 ADP + 72 L-aspartate + 73 L-glycine + 72 L-arginine + 87 L-asparagine + 146 L-serine + 17 L-cysteine + 16 L-histidine + 139 L-isoleucine + 57 L-proline + 81 L-threonine + 20 L-tryptophan + 61 L-tyrosine + 186 L-leucine + 96 L-lysine + 76 L-phenylalanine + 105 L-valine  (cytoplasm)

7900. YLL015W M8 GLNG Golgi N linked glycosylation I sec Och1p complex (YLL015W_GLNG_Golgi_N_linked_glycosylation_I_sec_Och1p_complex)
   GDP-alpha-D-mannose + YLL015W_M8 -> GDP + YLL015W_M8_GNG_G1  (Golgi)

7901. YLL015W M8 GLNG Golgi N linked glycosylation II sec MPOLI complex (YLL015W_GLNG_Golgi_N_linked_glycosylation_II_sec_MPOLI_complex)
   9 GDP-alpha-D-mannose + YLL015W_M8_GNG_G1 -> 9 GDP + YLL015W_M8_GNG_G2  (Golgi)

7902. YLL015W M8 GLNG Golgi N linked glycosylation III sec MPoLII complex (YLL015W_GLNG_Golgi_N_linked_glycosylation_III_sec_MPoLII_complex)
   30 GDP-alpha-D-mannose + YLL015W_M8_GNG_G2 -> 30 GDP + YLL015W_M8_GNG_G3  (Golgi)

7903. YLL015W M8 GLNG Golgi N linked glycosylation II sec Mnn1p Mnn2p Mnn5p complex (YLL015W_GLNG_Golgi_N_linked_glycosylation_II_sec_Mnn1p_Mnn2p_Mnn5p_complex)
   GDP-alpha-D-mannose + YLL015W_M8_GNG_G3 -> GDP + YLL015W_M8_GNG_G4  (Golgi)

7904. YLL015W_M8_GNG_G4 Mature (YLL015W_Mature)
   YLL015W_M8_GNG_G4 -> YLL015W_M8_GNG_G4_mature  (Golgi)

7905. YLL028W ERAD misfold sec Kar2p complex (YLL028W_misfold_ERAD_sec_Kar2p_complex)
   15 H2O + 15 ATP + YLL028W -> 15 H+ + 15 phosphate + 15 ADP + YLL028W_misf  (endoplasmic reticulum)

7906. YLL028W_ERAD2B
   YLL028W_misf -> YLL028W_misf_G1  (endoplasmic reticulum)

7907. YLL028W_ER no real function3 (YLL028W_ERAD3B)
   YLL028W_misf_G1 -> YLL028W_misf_G2  (endoplasmic reticulum)

7908. YLL028W_ER no real function4 (YLL028W_ERAD4B)
   YLL028W_misf_G2 -> YLL028W_misf_G3  (endoplasmic reticulum)

7909. YLL028W_GPImisfoldII (YLL028W_ERAD5B)
   YLL028W_misf_G3 -> YLL028W_misf_G4  (endoplasmic reticulum)

7910. YLL028W_Survaliancecplx formation of misfoled protein_Yos9p_Hrd3p_Hrd1p_Usa1p_Der1p (YLL028W_ERADL_sec_Cue1p_Ubc6p_Ubc7p_Yos9p_Hrd1p_Hrd3p_Der1p_Usa1p_complex)
   YLL028W_misf_G4 -> YLL028W_misf_G5  (endoplasmic reticulum)

7911. YLL028W_cycle_accumulation
   YLL028W_misf -> YLL028W_misf2  (endoplasmic reticulum)

7912. YLL028W cycle accumulation sec acc kar2p complex (YLL028W_cycle_accumulation_sec_acc_Kar2p_complex)
   150 H2O + 150 ATP + YLL028W_misf2 -> 150 H+ + 150 phosphate + 150 ADP + YLL028W_misfolding_acc  (endoplasmic reticulum)

7913. YLL028W ERAD sec Dsk2p Rad23p Uba1p complex (YLL028W_ERAD7C_sec_Dsk2p_Rad23p_Uba1p_complex)
   YLL028W_misf_G6 -> YLL028W_misfolding  (cytoplasm)

7914. YLL028W_degradation_misfolding_c
   YLL028W_misfolding -> YLL028W_subunit  (cytoplasm)

7915. r_YLL028W_subunit_degradation
   761 H2O + 761 ATP + YLL028W_subunit -> 761 H+ + 761 phosphate + 26 L-glutamate + 22 L-methionine + 59 L-alanine + 8 L-glutamine + 761 ADP + 18 L-aspartate + 48 L-glycine + 20 L-arginine + 19 L-asparagine + 35 L-serine + 12 L-cysteine + 11 L-histidine + 43 L-isoleucine + 33 L-proline + 33 L-threonine + 9 L-tryptophan + 26 L-tyrosine + 58 L-leucine + 21 L-lysine + 40 L-phenylalanine + 46 L-valine  (cytoplasm)

7916. YLL028W_COPII_TransM_ERGL1B_sec_Sec12p_Sar1p_Sec23p_Sec24p_Bet1p_Bos1p_complex Pre budding complex forming for soluble proteins (YLL028W_COPII_TransM_ERGL1B_sec_Sec12p_Sar1p_Sec23p_Sec24p_Bet1p_Bos1p_complex)
   H2O + GTP + YLL028W -> H+ + phosphate + GDP + YLL028W_COP_coated  (endoplasmic reticulum)

7917. YLL028W Mature (YLL028W_Mature)
   YLL028W -> YLL028W_mature  (Golgi)

7918. YLL031C_GPI_the luminal part of the protein is attached to a GPI anchor via a phosphoethanolaminethe luminal part of the protein is attached to a GPI anchor via a phosphoethanolamine_GPIR_complex (YLL031C_GPIRI_sec_GPIR_complex)
   6-O-2-O-((2-aminoethyl)phosphoryl)-alpha-D-mannosyl-(1-2)-{alpha-D-mannosyl-2-O-((2-aminoethyl)phosphoryl)-(1-2)-alpha-D-mannosyl-(1-6)-2-O-((2-aminoethyl)phosphoryl)-alpha-D-mannosyl-(1-4)-alpha-D-glucosaminyl}-O-acyl-1-phosphatidyl-1D-myo-inositol + YLL031C -> H2O + YLL031C_GPI_G1  (endoplasmic reticulum)

7919. YLL031C_GPI_removal of the unsaturated acyl chain at the sn-2 position of diacylglycerol to form lyso-GPI_Per1p (YLL031C_GPIRIII_sec_Per1p_complex)
   H2O + YLL031C_GPI_G2 -> oleate + YLL031C_GPI_G3  (endoplasmic reticulum)

7920. YLL031C_GPI_C26 saturated acyl chain is transferred to the sn-2 position_Gup1p (YLL031C_GPIRIV_sec_Gup1p_complex)
   hexacosanoyl-CoA + YLL031C_GPI_G3 -> H+ + coenzyme A + YLL031C_GPI_G4  (endoplasmic reticulum)

7921. YLL031C_degradation_misfolding_c
   YLL031C_misfolding -> YLL031C_subunit  (cytoplasm)

7922. r_YLL031C_subunit_degradation
   1322 H2O + 1322 ATP + YLL031C_subunit -> 1322 H+ + 1322 phosphate + 34 L-glutamate + 23 L-methionine + 50 L-alanine + 35 L-glutamine + 1322 ADP + 53 L-aspartate + 52 L-glycine + 28 L-arginine + 56 L-asparagine + 77 L-serine + 12 L-cysteine + 30 L-histidine + 107 L-isoleucine + 38 L-proline + 68 L-threonine + 22 L-tryptophan + 32 L-tyrosine + 131 L-leucine + 46 L-lysine + 71 L-phenylalanine + 53 L-valine  (cytoplasm)

7923. YLL031C GPI G6 M8 GLNG Golgi N linked glycosylation I sec Och1p complex (YLL031C_GLNG_Golgi_N_linked_glycosylation_I_sec_Och1p_complex)
   10 GDP-alpha-D-mannose + YLL031C_GPI_G6_M8 -> 10 GDP + YLL031C_GPI_G6_M8_GNG_G1  (Golgi)

7924. YLL031C GPI G6 M8 GLNG Golgi N linked glycosylation II sec MPOLI complex (YLL031C_GLNG_Golgi_N_linked_glycosylation_II_sec_MPOLI_complex)
   90 GDP-alpha-D-mannose + YLL031C_GPI_G6_M8_GNG_G1 -> 90 GDP + YLL031C_GPI_G6_M8_GNG_G2  (Golgi)

7925. YLL031C GPI G6 M8 GLNG Golgi N linked glycosylation III sec MPoLII complex (YLL031C_GLNG_Golgi_N_linked_glycosylation_III_sec_MPoLII_complex)
   300 GDP-alpha-D-mannose + YLL031C_GPI_G6_M8_GNG_G2 -> 300 GDP + YLL031C_GPI_G6_M8_GNG_G3  (Golgi)

7926. YLL031C GPI G6 M8 GLNG Golgi N linked glycosylation II sec Mnn1p Mnn2p Mnn5p complex (YLL031C_GLNG_Golgi_N_linked_glycosylation_II_sec_Mnn1p_Mnn2p_Mnn5p_complex)
   10 GDP-alpha-D-mannose + YLL031C_GPI_G6_M8_GNG_G3 -> 10 GDP + YLL031C_GPI_G6_M8_GNG_G4  (Golgi)

7927. YLL031C_GPI_G6_M8_GNG_G4 Mature (YLL031C_Mature)
   YLL031C_GPI_G6_M8_GNG_G4 -> YLL031C_GPI_G6_M8_GNG_G4_mature  (Golgi)

7928. YLL041C folding into m (YLL041C_folding_m)
   YLL041C_peptide -> YLL041C_folding  (mitochondrion)

7929. YLL041C Misfolding (YLL041C_misfold_m)
   YLL041C_folding -> YLL041C_misfolding  (mitochondrion)

7930. YLL041C Misfolding (YLL041C_degradation_misfolding_m)
   YLL041C_misfolding -> YLL041C_subunit  (mitochondrion)

7931. YLL043W ERAD misfold sec Kar2p complex (YLL043W_misfold_ERAD_sec_Kar2p_complex)
   17 H2O + 17 ATP + YLL043W -> 17 H+ + 17 phosphate + 17 ADP + YLL043W_misf  (endoplasmic reticulum)

7932. YLL043W_ERAD2B
   YLL043W_misf -> YLL043W_misf_G1  (endoplasmic reticulum)

7933. YLL043W_ER no real function3 (YLL043W_ERAD3B)
   YLL043W_misf_G1 -> YLL043W_misf_G2  (endoplasmic reticulum)

7934. YLL043W_ER no real function4 (YLL043W_ERAD4B)
   YLL043W_misf_G2 -> YLL043W_misf_G3  (endoplasmic reticulum)

7935. YLL043W_GPImisfoldII (YLL043W_ERAD5B)
   YLL043W_misf_G3 -> YLL043W_misf_G4  (endoplasmic reticulum)

7936. YLL043W_Survaliancecplx formation of misfoled protein_Yos9p_Hrd3p_Hrd1p_Usa1p_Der1p (YLL043W_ERADL_sec_Cue1p_Ubc6p_Ubc7p_Yos9p_Hrd1p_Hrd3p_Der1p_Usa1p_complex)
   YLL043W_misf_G4 -> YLL043W_misf_G5  (endoplasmic reticulum)

7937. YLL043W_cycle_accumulation
   YLL043W_misf -> YLL043W_misf2  (endoplasmic reticulum)

7938. YLL043W cycle accumulation sec acc kar2p complex (YLL043W_cycle_accumulation_sec_acc_Kar2p_complex)
   170 H2O + 170 ATP + YLL043W_misf2 -> 170 H+ + 170 phosphate + 170 ADP + YLL043W_misfolding_acc  (endoplasmic reticulum)

7939. YLL043W ERAD sec Dsk2p Rad23p Uba1p complex (YLL043W_ERAD7C_sec_Dsk2p_Rad23p_Uba1p_complex)
   YLL043W_misf_G6 -> YLL043W_misfolding  (cytoplasm)

7940. YLL043W_degradation_misfolding_c
   YLL043W_misfolding -> YLL043W_subunit  (cytoplasm)

7941. r_YLL043W_subunit_degradation
   869 H2O + 869 ATP + YLL043W_subunit -> 869 H+ + 869 phosphate + 28 L-glutamate + 23 L-methionine + 51 L-alanine + 25 L-glutamine + 869 ADP + 35 L-aspartate + 49 L-glycine + 29 L-arginine + 55 L-asparagine + 69 L-serine + 6 L-cysteine + 18 L-histidine + 29 L-isoleucine + 34 L-proline + 43 L-threonine + 10 L-tryptophan + 25 L-tyrosine + 41 L-leucine + 29 L-lysine + 32 L-phenylalanine + 39 L-valine  (cytoplasm)

7942. YLL043W_COPII_TransM_ERGL1B_sec_Sec12p_Sar1p_Sec23p_Sec24p_Bet1p_Bos1p_complex Pre budding complex forming for soluble proteins (YLL043W_COPII_TransM_ERGL1B_sec_Sec12p_Sar1p_Sec23p_Sec24p_Bet1p_Bos1p_complex)
   H2O + GTP + YLL043W -> H+ + phosphate + GDP + YLL043W_COP_coated  (endoplasmic reticulum)

7943. YLL043W Mature (YLL043W_Mature)
   YLL043W -> YLL043W_mature  (Golgi)

7944. YLL048C_degradation_misfolding_c
   YLL048C_misfolding -> YLL048C_subunit  (cytoplasm)

7945. r_YLL048C_subunit_degradation
   2159 H2O + 2159 ATP + YLL048C_subunit -> 2159 H+ + 2159 phosphate + 93 L-glutamate + 30 L-methionine + 105 L-alanine + 59 L-glutamine + 2159 ADP + 78 L-aspartate + 78 L-glycine + 76 L-arginine + 96 L-asparagine + 142 L-serine + 15 L-cysteine + 29 L-histidine + 152 L-isoleucine + 49 L-proline + 81 L-threonine + 27 L-tryptophan + 63 L-tyrosine + 185 L-leucine + 101 L-lysine + 98 L-phenylalanine + 105 L-valine  (cytoplasm)

7946. YLL048C M8 GLNG Golgi N linked glycosylation I sec Och1p complex (YLL048C_GLNG_Golgi_N_linked_glycosylation_I_sec_Och1p_complex)
   2 GDP-alpha-D-mannose + YLL048C_M8 -> 2 GDP + YLL048C_M8_GNG_G1  (Golgi)

7947. YLL048C M8 GLNG Golgi N linked glycosylation II sec MPOLI complex (YLL048C_GLNG_Golgi_N_linked_glycosylation_II_sec_MPOLI_complex)
   18 GDP-alpha-D-mannose + YLL048C_M8_GNG_G1 -> 18 GDP + YLL048C_M8_GNG_G2  (Golgi)

7948. YLL048C M8 GLNG Golgi N linked glycosylation III sec MPoLII complex (YLL048C_GLNG_Golgi_N_linked_glycosylation_III_sec_MPoLII_complex)
   60 GDP-alpha-D-mannose + YLL048C_M8_GNG_G2 -> 60 GDP + YLL048C_M8_GNG_G3  (Golgi)

7949. YLL048C M8 GLNG Golgi N linked glycosylation II sec Mnn1p Mnn2p Mnn5p complex (YLL048C_GLNG_Golgi_N_linked_glycosylation_II_sec_Mnn1p_Mnn2p_Mnn5p_complex)
   2 GDP-alpha-D-mannose + YLL048C_M8_GNG_G3 -> 2 GDP + YLL048C_M8_GNG_G4  (Golgi)

7950. YLL048C_M8_GNG_G4 Mature (YLL048C_Mature)
   YLL048C_M8_GNG_G4 -> YLL048C_M8_GNG_G4_mature  (Golgi)

7951. YLL051C_degradation_misfolding_c
   YLL051C_misfolding -> YLL051C_subunit  (cytoplasm)

7952. r_YLL051C_subunit_degradation
   903 H2O + 903 ATP + YLL051C_subunit -> 903 H+ + 903 phosphate + 26 L-glutamate + 8 L-methionine + 36 L-alanine + 16 L-glutamine + 903 ADP + 25 L-aspartate + 31 L-glycine + 27 L-arginine + 45 L-asparagine + 61 L-serine + 13 L-cysteine + 28 L-histidine + 66 L-isoleucine + 28 L-proline + 32 L-threonine + 14 L-tryptophan + 31 L-tyrosine + 78 L-leucine + 37 L-lysine + 54 L-phenylalanine + 40 L-valine  (cytoplasm)

7953. YLL051C M8 GLNG Golgi N linked glycosylation I sec Och1p complex (YLL051C_GLNG_Golgi_N_linked_glycosylation_I_sec_Och1p_complex)
   3 GDP-alpha-D-mannose + YLL051C_M8 -> 3 GDP + YLL051C_M8_GNG_G1  (Golgi)

7954. YLL051C M8 GLNG Golgi N linked glycosylation II sec MPOLI complex (YLL051C_GLNG_Golgi_N_linked_glycosylation_II_sec_MPOLI_complex)
   27 GDP-alpha-D-mannose + YLL051C_M8_GNG_G1 -> 27 GDP + YLL051C_M8_GNG_G2  (Golgi)

7955. YLL051C M8 GLNG Golgi N linked glycosylation III sec MPoLII complex (YLL051C_GLNG_Golgi_N_linked_glycosylation_III_sec_MPoLII_complex)
   90 GDP-alpha-D-mannose + YLL051C_M8_GNG_G2 -> 90 GDP + YLL051C_M8_GNG_G3  (Golgi)

7956. YLL051C M8 GLNG Golgi N linked glycosylation II sec Mnn1p Mnn2p Mnn5p complex (YLL051C_GLNG_Golgi_N_linked_glycosylation_II_sec_Mnn1p_Mnn2p_Mnn5p_complex)
   3 GDP-alpha-D-mannose + YLL051C_M8_GNG_G3 -> 3 GDP + YLL051C_M8_GNG_G4  (Golgi)

7957. YLL051C_M8_GNG_G4 Mature (YLL051C_Mature)
   YLL051C_M8_GNG_G4 -> YLL051C_M8_GNG_G4_mature  (Golgi)

7958. YLL052C ERAD misfold sec Kar2p complex (YLL052C_misfold_ERAD_sec_Kar2p_complex)
   4 H2O + 4 ATP + YLL052C -> 4 H+ + 4 phosphate + 4 ADP + YLL052C_misf  (endoplasmic reticulum)

7959. YLL052C_ERAD2B
   YLL052C_misf -> YLL052C_misf_G1  (endoplasmic reticulum)

7960. YLL052C_ER no real function3 (YLL052C_ERAD3B)
   YLL052C_misf_G1 -> YLL052C_misf_G2  (endoplasmic reticulum)

7961. YLL052C_ER no real function4 (YLL052C_ERAD4B)
   YLL052C_misf_G2 -> YLL052C_misf_G3  (endoplasmic reticulum)

7962. YLL052C_GPImisfoldII (YLL052C_ERAD5B)
   YLL052C_misf_G3 -> YLL052C_misf_G4  (endoplasmic reticulum)

7963. YLL052C sec Cue1p Ubc6p Ubc7p Hrd1p Hrd3p Der1p complex (YLL052C_ERADM_sec_Cue1p_Ubc6p_Ubc7p_Hrd1p_Hrd3p_Der1p_complex)
   YLL052C_misf_G4 -> YLL052C_misf_G5  (endoplasmic reticulum)

7964. YLL052C_ERADM2_sec_Cue1p_Ubc6p_Ubc7p_Doa10p_complex
   YLL052C_misf_G4 -> YLL052C_misf_G5  (endoplasmic reticulum)

7965. YLL052C_cycle_accumulation
   YLL052C_misf -> YLL052C_misf2  (endoplasmic reticulum)

7966. YLL052C cycle accumulation sec acc kar2p complex (YLL052C_cycle_accumulation_sec_acc_Kar2p_complex)
   40 H2O + 40 ATP + YLL052C_misf2 -> 40 H+ + 40 phosphate + 40 ADP + YLL052C_misfolding_acc  (endoplasmic reticulum)

7967. YLL052C ERAD sec Dsk2p Rad23p Uba1p complex (YLL052C_ERAD7C_sec_Dsk2p_Rad23p_Uba1p_complex)
   YLL052C_misf_G6 -> YLL052C_misfolding  (cytoplasm)

7968. YLL052C_degradation_misfolding_c
   YLL052C_misfolding -> YLL052C_subunit  (cytoplasm)

7969. r_YLL052C_subunit_degradation
   193 H2O + 193 ATP + YLL052C_subunit -> 193 H+ + 193 phosphate + 8 L-glutamate + 6 L-methionine + 7 L-alanine + 4 L-glutamine + 193 ADP + 9 L-aspartate + 10 L-glycine + 5 L-arginine + 8 L-asparagine + 14 L-serine + 8 L-cysteine + 7 L-histidine + 8 L-isoleucine + 7 L-proline + 7 L-threonine + 7 L-tryptophan + 2 L-tyrosine + 9 L-leucine + 2 L-lysine + 13 L-phenylalanine + 9 L-valine  (cytoplasm)

7970. YLL052C_COPII_TransM_ERGL1B_sec_Sec12p_Sar1p_Sec23p_Sec24p_Bet1p_Bos1p_complex Pre budding complex forming for soluble proteins (YLL052C_COPII_TransM_ERGL1B_sec_Sec12p_Sar1p_Sec23p_Sec24p_Bet1p_Bos1p_complex)
   H2O + GTP + YLL052C -> H+ + phosphate + GDP + YLL052C_COP_coated  (endoplasmic reticulum)

7971. YLL052C Mature (YLL052C_Mature)
   YLL052C -> YLL052C_mature  (Golgi)

7972. YLL053C ERAD misfold sec Kar2p complex (YLL053C_misfold_ERAD_sec_Kar2p_complex)
   4 H2O + 4 ATP + YLL053C -> 4 H+ + 4 phosphate + 4 ADP + YLL053C_misf  (endoplasmic reticulum)

7973. YLL053C_ERAD2B
   YLL053C_misf -> YLL053C_misf_G1  (endoplasmic reticulum)

7974. YLL053C_ER no real function3 (YLL053C_ERAD3B)
   YLL053C_misf_G1 -> YLL053C_misf_G2  (endoplasmic reticulum)

7975. YLL053C_ER no real function4 (YLL053C_ERAD4B)
   YLL053C_misf_G2 -> YLL053C_misf_G3  (endoplasmic reticulum)

7976. YLL053C_GPImisfoldII (YLL053C_ERAD5B)
   YLL053C_misf_G3 -> YLL053C_misf_G4  (endoplasmic reticulum)

7977. YLL053C_Survaliancecplx formation of misfoled protein_Yos9p_Hrd3p_Hrd1p_Usa1p_Der1p (YLL053C_ERADL_sec_Cue1p_Ubc6p_Ubc7p_Yos9p_Hrd1p_Hrd3p_Der1p_Usa1p_complex)
   YLL053C_misf_G4 -> YLL053C_misf_G5  (endoplasmic reticulum)

7978. YLL053C_cycle_accumulation
   YLL053C_misf -> YLL053C_misf2  (endoplasmic reticulum)

7979. YLL053C cycle accumulation sec acc kar2p complex (YLL053C_cycle_accumulation_sec_acc_Kar2p_complex)
   40 H2O + 40 ATP + YLL053C_misf2 -> 40 H+ + 40 phosphate + 40 ADP + YLL053C_misfolding_acc  (endoplasmic reticulum)

7980. YLL053C ERAD sec Dsk2p Rad23p Uba1p complex (YLL053C_ERAD7C_sec_Dsk2p_Rad23p_Uba1p_complex)
   YLL053C_misf_G6 -> YLL053C_misfolding  (cytoplasm)

7981. YLL053C_degradation_misfolding_c
   YLL053C_misfolding -> YLL053C_subunit  (cytoplasm)

7982. r_YLL053C_subunit_degradation
   170 H2O + 170 ATP + YLL053C_subunit -> 170 H+ + 170 phosphate + 5 L-glutamate + 6 L-methionine + 17 L-alanine + 3 L-glutamine + 170 ADP + 2 L-aspartate + 12 L-glycine + 5 L-arginine + 4 L-asparagine + 6 L-serine + 2 L-cysteine + 3 L-histidine + 5 L-isoleucine + 4 L-proline + 10 L-threonine + 4 L-tryptophan + 6 L-tyrosine + 18 L-leucine + 5 L-lysine + 7 L-phenylalanine + 8 L-valine  (cytoplasm)

7983. YLL053C_COPII_TransM_ERGL1B_sec_Sec12p_Sar1p_Sec23p_Sec24p_Bet1p_Bos1p_complex Pre budding complex forming for soluble proteins (YLL053C_COPII_TransM_ERGL1B_sec_Sec12p_Sar1p_Sec23p_Sec24p_Bet1p_Bos1p_complex)
   H2O + GTP + YLL053C -> H+ + phosphate + GDP + YLL053C_COP_coated  (endoplasmic reticulum)

7984. YLL053C Mature (YLL053C_Mature)
   YLL053C -> YLL053C_mature  (Golgi)

7985. YLL060C folding into m (YLL060C_folding_m)
   YLL060C_peptide -> YLL060C_folding  (mitochondrion)

7986. YLL060C Misfolding (YLL060C_misfold_m)
   YLL060C_folding -> YLL060C_misfolding  (mitochondrion)

7987. YLL060C Misfolding (YLL060C_degradation_misfolding_m)
   YLL060C_misfolding -> YLL060C_subunit  (mitochondrion)

7988. YLL061W ERAD misfold sec Kar2p complex (YLL061W_misfold_ERAD_sec_Kar2p_complex)
   15 H2O + 15 ATP + YLL061W -> 15 H+ + 15 phosphate + 15 ADP + YLL061W_misf  (endoplasmic reticulum)

7989. YLL061W_ERAD2B
   YLL061W_misf -> YLL061W_misf_G1  (endoplasmic reticulum)

7990. YLL061W_ER no real function3 (YLL061W_ERAD3B)
   YLL061W_misf_G1 -> YLL061W_misf_G2  (endoplasmic reticulum)

7991. YLL061W_ER no real function4 (YLL061W_ERAD4B)
   YLL061W_misf_G2 -> YLL061W_misf_G3  (endoplasmic reticulum)

7992. YLL061W_GPImisfoldII (YLL061W_ERAD5B)
   YLL061W_misf_G3 -> YLL061W_misf_G4  (endoplasmic reticulum)

7993. YLL061W_Survaliancecplx formation of misfoled protein_Yos9p_Hrd3p_Hrd1p_Usa1p_Der1p (YLL061W_ERADL_sec_Cue1p_Ubc6p_Ubc7p_Yos9p_Hrd1p_Hrd3p_Der1p_Usa1p_complex)
   YLL061W_misf_G4 -> YLL061W_misf_G5  (endoplasmic reticulum)

7994. YLL061W_cycle_accumulation
   YLL061W_misf -> YLL061W_misf2  (endoplasmic reticulum)

7995. YLL061W cycle accumulation sec acc kar2p complex (YLL061W_cycle_accumulation_sec_acc_Kar2p_complex)
   150 H2O + 150 ATP + YLL061W_misf2 -> 150 H+ + 150 phosphate + 150 ADP + YLL061W_misfolding_acc  (endoplasmic reticulum)

7996. YLL061W ERAD sec Dsk2p Rad23p Uba1p complex (YLL061W_ERAD7C_sec_Dsk2p_Rad23p_Uba1p_complex)
   YLL061W_misf_G6 -> YLL061W_misfolding  (cytoplasm)

7997. YLL061W_degradation_misfolding_c
   YLL061W_misfolding -> YLL061W_subunit  (cytoplasm)

7998. r_YLL061W_subunit_degradation
   757 H2O + 757 ATP + YLL061W_subunit -> 757 H+ + 757 phosphate + 22 L-glutamate + 17 L-methionine + 44 L-alanine + 12 L-glutamine + 757 ADP + 19 L-aspartate + 48 L-glycine + 25 L-arginine + 19 L-asparagine + 63 L-serine + 17 L-cysteine + 8 L-histidine + 54 L-isoleucine + 21 L-proline + 25 L-threonine + 10 L-tryptophan + 26 L-tyrosine + 54 L-leucine + 20 L-lysine + 39 L-phenylalanine + 41 L-valine  (cytoplasm)

7999. YLL061W_COPII_TransM_ERGL1B_sec_Sec12p_Sar1p_Sec23p_Sec24p_Bet1p_Bos1p_complex Pre budding complex forming for soluble proteins (YLL061W_COPII_TransM_ERGL1B_sec_Sec12p_Sar1p_Sec23p_Sec24p_Bet1p_Bos1p_complex)
   H2O + GTP + YLL061W -> H+ + phosphate + GDP + YLL061W_COP_coated  (endoplasmic reticulum)

8000. YLL061W Mature (YLL061W_Mature)
   YLL061W -> YLL061W_mature  (Golgi)

8001. YLR020C ERAD misfold sec Kar2p complex (YLR020C_misfold_ERAD_sec_Kar2p_complex)
   13 H2O + 13 ATP + YLR020C -> 13 H+ + 13 phosphate + 13 ADP + YLR020C_misf  (endoplasmic reticulum)

8002. YLR020C_ERAD2B
   YLR020C_misf -> YLR020C_misf_G1  (endoplasmic reticulum)

8003. YLR020C_ER no real function3 (YLR020C_ERAD3B)
   YLR020C_misf_G1 -> YLR020C_misf_G2  (endoplasmic reticulum)